Fatty acid biosynthesis in an organism or community that the file does not name
Subsystem of Tepidimicrobiaceae_MAG_06_testmultiplegenomes (TheMEMOLab/SalmonMicrobialGenomeAtlas_SMGA), a genome-scale metabolic model of an organism or community that the file does not name. It holds 33 reactions and 11 genes.
The model file names no subsystems; reactions are grouped by the subsystem or pathway that their identifiers have in BiGG, VMH, KEGG or MetaCyc, so a group may be only a fragment of its pathway.

reaction | equation | compartment | EC | gene rule | PMID
R_rxn00533: Acetyl CoA carbon dioxide ligase ADP forming | ATP + Acetyl-CoA + Bicarbonate => H+ + ADP + Phosphate + Malonyl CoA | cytosol | 6.4.1.2 | Tepidimicrobiaceae_MAG_06__testmultiplegenomes.RAST.CDS.1481 or Tepidimicrobiaceae_MAG_06__testmultiplegenomes.RAST.CDS.1481 | -
R_rxn05465: Malonyl CoA acyl carrier protein S malonyltransferase | H+ + Malonyl CoA + ACP <=> CoA + Malonyl-[acyl-carrier protein] | cytosol | 2.3.1.39, 2.3.1.85, 2.3.1.86 | (Tepidimicrobiaceae_MAG_06__testmultiplegenomes.RAST.CDS.250 or Tepidimicrobiaceae_MAG_06__testmultiplegenomes.RAST.CDS.1341) or (Tepidimicrobiaceae_MAG_06__testmultiplegenomes.RAST.CDS.2056 or Tepidimicrobiaceae_MAG_06__testmultiplegenomes.RAST.CDS.1343) | -
R_rxn05343: Octanoyl acyl carrier protein malonyl acyl carrier protein C acyltransferase decarboxylating | Octanoyl-ACP (n-C8:0ACP) + Malonyl-[acyl-carrier protein] => CO2 + 3 Oxodecanoyl acyl carrier protein + ACP | cytosol | 2.3.1.179, 2.3.1.180, 2.3.1.41 | Tepidimicrobiaceae_MAG_06__testmultiplegenomes.RAST.CDS.1340 | -
R_rxn05338: 3R 3 Hydroxydecanoyl acyl carrier protein NADP plus oxidoreductase | NADP+ + 3R 3 Hydroxydecanoyl acyl carrier protein <=> H+ + NADPH + 3 Oxodecanoyl acyl carrier protein | cytosol | 1.1.1.100, 2.3.1.85, 2.3.1.86 | Tepidimicrobiaceae_MAG_06__testmultiplegenomes.RAST.CDS.1342 | -
R_rxn05349: acetyl CoA acyl carrier protein S acetyltransferase | Acetyl-CoA + ACP <=> CoA + Acetyl-ACP | cytosol | 2.3.1.179, 2.3.1.180, 2.3.1.38 | Tepidimicrobiaceae_MAG_06__testmultiplegenomes.RAST.CDS.1341 or Tepidimicrobiaceae_MAG_06__testmultiplegenomes.RAST.CDS.250 | -
R_rxn05347: Acyl acyl carrier protein malonyl acyl carrier protein C acyltransferase decarboxylating | Malonyl-[acyl-carrier protein] + Acetyl-ACP => CO2 + Acetoacetyl-ACP + ACP | cytosol | 2.3.1.179, 2.3.1.180, 2.3.1.41 | Tepidimicrobiaceae_MAG_06__testmultiplegenomes.RAST.CDS.1340 | -
R_rxn05458: Acyl carrier protein acetyltransferase | H+ + CoA + Palmitoyl-ACP (n-C16:0ACP) <=> Palmitoyl-CoA (n-C16:0CoA) + ACP | cytosol | - | Tepidimicrobiaceae_MAG_06__testmultiplegenomes.RAST.CDS.1343 or Tepidimicrobiaceae_MAG_06__testmultiplegenomes.RAST.CDS.2056 | -
R_rxn05339: 3R 3 Hydroxybutanoyl acyl carrier protein NADP plus oxidoreductase | NADP+ + 3R 3 Hydroxybutanoyl acyl carrier protein <=> NADPH + Acetoacetyl-ACP | cytosol | 1.1.1.100, 2.3.1.85, 2.3.1.86 | Tepidimicrobiaceae_MAG_06__testmultiplegenomes.RAST.CDS.1342 | -
R_rxn05344: Tetradecanoyl acyl carrier protein malonyl acyl carrier protein C acyltransferase decarboxylating | Myristoyl-ACP (n-C14:0ACP) + Malonyl-[acyl-carrier protein] => CO2 + 3 Oxohexadecanoyl acp + ACP | cytosol | 2.3.1.179, 2.3.1.180, 2.3.1.41 | Tepidimicrobiaceae_MAG_06__testmultiplegenomes.RAST.CDS.1340 | -
R_rxn05336: 3R 3 Hydroxypalmitoyl acyl carrier protein NADP plus oxidoreductase | NADP+ + 3R 3 Hydroxypalmitoyl acyl carrier protein <=> NADPH + 3 Oxohexadecanoyl acp | cytosol | 1.1.1.100, 2.3.1.85, 2.3.1.86 | Tepidimicrobiaceae_MAG_06__testmultiplegenomes.RAST.CDS.1342 | -
R_rxn05345: dodecanoyl acyl carrier protein malonyl acyl carrier protein C acyltransferase decarboxylating | Dodecanoyl-ACP (n-C12:0ACP) + Malonyl-[acyl-carrier protein] => CO2 + 3 Oxotetradecanoyl acyl carrier protein + ACP | cytosol | 2.3.1.179, 2.3.1.180, 2.3.1.41 | Tepidimicrobiaceae_MAG_06__testmultiplegenomes.RAST.CDS.1340 | -
R_rxn05342: 3R 3 Hydroxytetradecanoyl acyl carrier protein NADP plus oxidoreductase | NADP+ + (R)-3-Hydroxytetradecanoyl-[acyl-carrier protein] <=> NADPH + 3 Oxotetradecanoyl acyl carrier protein | cytosol | 1.1.1.100, 2.3.1.85, 2.3.1.86 | Tepidimicrobiaceae_MAG_06__testmultiplegenomes.RAST.CDS.1342 | -
R_rxn05346: butyryl acyl carrier protein malonyl acyl carrier protein C acyltransferase decarboxylating | Butyryl-ACP (n-C4:0ACP) + Malonyl-[acyl-carrier protein] => CO2 + 3 Oxohexanoyl acyl carrier protein + ACP | cytosol | 2.3.1.179, 2.3.1.180, 2.3.1.41 | Tepidimicrobiaceae_MAG_06__testmultiplegenomes.RAST.CDS.1340 | -
R_rxn05337: 3R 3 Hydroxyhexanoyl acyl carrier protein NADP plus oxidoreductase | NADP+ + 3 Hydroxyhexanoyl acp <=> NADPH + 3 Oxohexanoyl acyl carrier protein | cytosol | 1.1.1.100, 2.3.1.85, 2.3.1.86 | Tepidimicrobiaceae_MAG_06__testmultiplegenomes.RAST.CDS.1342 | -
R_rxn05348: Decanoyl acyl carrier protein malonyl acyl carrier protein C acyltransferase decarboxylating | Decanoyl-ACP (n-C10:0ACP) + Malonyl-[acyl-carrier protein] => CO2 + 3 Oxododecanoyl acyl carrier protein + ACP | cytosol | 2.3.1.179, 2.3.1.180, 2.3.1.41 | Tepidimicrobiaceae_MAG_06__testmultiplegenomes.RAST.CDS.1340 | -
R_rxn05340: 3R 3 Hydroxydodecanoyl acyl carrier protein NADP plus oxidoreductase | NADP+ + 3 Hydroxydodecanoyl acyl carrier protein <=> NADPH + 3 Oxododecanoyl acyl carrier protein | cytosol | 1.1.1.100, 2.3.1.85, 2.3.1.86 | Tepidimicrobiaceae_MAG_06__testmultiplegenomes.RAST.CDS.1342 | -
R_rxn05350: hexanoyl acyl carrier protein malonyl acyl carrier protein C acyltransferase decarboxylating | H+ + Hexanoyl-ACP (n-C6:0ACP) + Malonyl-[acyl-carrier protein] => CO2 + 3 Oxooctanoyl acyl carrier protein + ACP | cytosol | 2.3.1.179, 2.3.1.180, 2.3.1.41 | Tepidimicrobiaceae_MAG_06__testmultiplegenomes.RAST.CDS.1340 | -
R_rxn05341: 3R 3 Hydroxyoctanoyl acyl carrier protein NADP plus oxidoreductase | NADP+ + 3 Hydroxyoctanoyl acyl carrier protein <=> H+ + NADPH + 3 Oxooctanoyl acyl carrier protein | cytosol | 1.1.1.100, 2.3.1.85, 2.3.1.86 | Tepidimicrobiaceae_MAG_06__testmultiplegenomes.RAST.CDS.1342 | -
R_rxn08766: FabH | Acetyl-CoA + Malonyl-[acyl-carrier protein] => CoA + CO2 + Acetoacetyl-ACP | cytosol | 2.3.1.180 | Tepidimicrobiaceae_MAG_06__testmultiplegenomes.RAST.CDS.2058 | -
R_rxn00947: Palmitate CoA ligase AMP forming | ATP + CoA + Hexadecanoate (n-C16:0) => H+ + Diphosphate + AMP + Palmitoyl-CoA (n-C16:0CoA) | cytosol | 6.2.1.3 | Tepidimicrobiaceae_MAG_06__testmultiplegenomes.RAST.CDS.1166 | -
R_rxn05323: Tetradecanoyl acyl carrier protein malonyl CoA C acyltransferasedecarboxylating oxoacyl and enoyl reducing | 2 H+ + NADH + Trans-Tetradec-2-enoyl-[acyl-carrier protein] => NAD+ + Myristoyl-ACP (n-C14:0ACP) | cytosol | 1.3.1.9, 2.3.1.86 | Tepidimicrobiaceae_MAG_06__testmultiplegenomes.RAST.CDS.2057 | -
R_rxn05329: 3R 3 Hydroxybutanoyl acyl carrier protein hydro lyase | 3R 3 Hydroxybutanoyl acyl carrier protein <=> H2O + But-2-enoyl-[acyl-carrier protein] | cytosol | 4.2.1.58 | Tepidimicrobiaceae_MAG_06__testmultiplegenomes.RAST.CDS.2059 | -
R_rxn05322: Butyryl acyl carrier protein malonyl CoA C acyltransferasedecarboxylating oxoacyl and enoyl reducing | 2 H+ + NADH + But-2-enoyl-[acyl-carrier protein] => NAD+ + Butyryl-ACP (n-C4:0ACP) | cytosol | 1.3.1.9, 2.3.1.86 | Tepidimicrobiaceae_MAG_06__testmultiplegenomes.RAST.CDS.2057 | -
R_rxn05330: 3R 3 Hydroxybutanoyl acyl carrier protein hydro lyase | 3 Hydroxyhexanoyl acp <=> H2O + Trans Hex 2 enoyl acp | cytosol | 2.3.1.85, 2.3.1.86, 4.2.1.58 | Tepidimicrobiaceae_MAG_06__testmultiplegenomes.RAST.CDS.2059 | -
R_rxn05326: Hexanoyl acyl carrier protein malonyl CoA C acyltransferasedecarboxylating oxoacyl and enoyl reducing | H+ + NADH + Trans Hex 2 enoyl acp => NAD+ + Hexanoyl-ACP (n-C6:0ACP) | cytosol | 1.3.1.9, 2.3.1.86 | Tepidimicrobiaceae_MAG_06__testmultiplegenomes.RAST.CDS.2057 | -
R_rxn05331: 3R 3 Hydroxybutanoyl acyl carrier protein hydro lyase | 3 Hydroxydodecanoyl acyl carrier protein <=> H2O + Trans Dodec 2 enoyl acyl carrier protein | cytosol | 2.3.1.85, 2.3.1.86, 4.2.1.58 | Tepidimicrobiaceae_MAG_06__testmultiplegenomes.RAST.CDS.2059 | -
R_rxn05324: Dodecanoyl acyl carrier protein malonyl CoA C acyltransferasedecarboxylating oxoacyl and enoyl reducing | 2 H+ + NADH + Trans Dodec 2 enoyl acyl carrier protein => NAD+ + Dodecanoyl-ACP (n-C12:0ACP) | cytosol | 1.3.1.9, 2.3.1.86 | Tepidimicrobiaceae_MAG_06__testmultiplegenomes.RAST.CDS.2057 | -
R_rxn05332: 3R 3 Hydroxypalmitoyl acyl carrier protein hydro lyase | 3R 3 Hydroxypalmitoyl acyl carrier protein <=> H2O + Trans-Hexadec-2-enoyl-[acyl-carrier protein] | cytosol | 2.3.1.85, 2.3.1.86, 4.2.1.61 | Tepidimicrobiaceae_MAG_06__testmultiplegenomes.RAST.CDS.2059 | -
R_rxn05328: Hexadecanoyl acyl carrier protein malonyl CoA C acyltransferasedecarboxylating oxoacyl and enoyl reducing | H+ + NADH + Trans-Hexadec-2-enoyl-[acyl-carrier protein] => NAD+ + Palmitoyl-ACP (n-C16:0ACP) | cytosol | 1.3.1.9, 2.3.1.86 | Tepidimicrobiaceae_MAG_06__testmultiplegenomes.RAST.CDS.2057 | -
R_rxn05333: 3R 3 Hydroxybutanoyl acyl carrier protein hydro lyase | 3R 3 Hydroxydecanoyl acyl carrier protein => H2O + H+ + Trans Dec 2 enoyl acyl carrier protein | cytosol | 2.3.1.85, 2.3.1.86, 4.2.1.58 | unknown gene | -
R_rxn05327: Decanoyl acyl carrier protein malonyl CoA C acyltransferasedecarboxylating oxoacyl and enoyl reducing | 2 H+ + NADH + Trans Dec 2 enoyl acyl carrier protein => NAD+ + Decanoyl-ACP (n-C10:0ACP) | cytosol | 1.3.1.9, 2.3.1.86 | Tepidimicrobiaceae_MAG_06__testmultiplegenomes.RAST.CDS.2057 | -
R_rxn05334: 3R 3 Hydroxybutanoyl acyl carrier protein hydro lyase | 3 Hydroxyoctanoyl acyl carrier protein <=> H2O + Trans Oct 2 enoyl acp | cytosol | 2.3.1.85, 2.3.1.86, 4.2.1.58 | Tepidimicrobiaceae_MAG_06__testmultiplegenomes.RAST.CDS.2059 | -
R_rxn05325: Octanoyl acyl carrier protein malonyl CoA C acyltransferasedecarboxylating oxoacyl and enoyl reducing | H+ + NADH + Trans Oct 2 enoyl acp => NAD+ + Octanoyl-ACP (n-C8:0ACP) | cytosol | 1.3.1.9, 2.3.1.86 | Tepidimicrobiaceae_MAG_06__testmultiplegenomes.RAST.CDS.2057 | -

Genes: Tepidimicrobiaceae_MAG_06__testmultiplegenomes.RAST.CDS.1481, Tepidimicrobiaceae_MAG_06__testmultiplegenomes.RAST.CDS.1166, Tepidimicrobiaceae_MAG_06__testmultiplegenomes.RAST.CDS.2057, Tepidimicrobiaceae_MAG_06__testmultiplegenomes.RAST.CDS.2059, Tepidimicrobiaceae_MAG_06__testmultiplegenomes.RAST.CDS.1342, Tepidimicrobiaceae_MAG_06__testmultiplegenomes.RAST.CDS.1340, Tepidimicrobiaceae_MAG_06__testmultiplegenomes.RAST.CDS.1341, Tepidimicrobiaceae_MAG_06__testmultiplegenomes.RAST.CDS.250, Tepidimicrobiaceae_MAG_06__testmultiplegenomes.RAST.CDS.1343, Tepidimicrobiaceae_MAG_06__testmultiplegenomes.RAST.CDS.2056, Tepidimicrobiaceae_MAG_06__testmultiplegenomes.RAST.CDS.2058